Vitamin B6 metabolism in Salmonella enterica subsp enterica serovar Agona str 23 F 01
Subsystem of AGORA2 Salmonella enterica subsp enterica serovar Agona str 23 F 01, a genome-scale metabolic model of Salmonella enterica subsp enterica serovar Agona str 23 F 01, version 2.01. It holds 15 reactions and 22 genes.

- D-Erythrose 4-phosphate + Water + Nicotinamide adenine dinucleotide <-> 4-Phospho-D-erythronate + 2 proton + Nicotinamide adenine dinucleotide - reduced in the cytosol. Erythrose 4-phosphate dehydrogenase (EC 1.2.1.72), encoded by (SA23_RS18725 or SA23_RS20225) or (WP_000218338.1 or SA23_RS08150).
- 4-Phospho-D-erythronate + Nicotinamide adenine dinucleotide <-> proton + Nicotinamide adenine dinucleotide - reduced + 2-Oxo-3-hydroxy-4-phosphobutanoate in the cytosol. Erythronate 4-phosphate (4per) dehydrogenase (EC 1.1.1.290), encoded by 1265639.3.2890_3.peg.
- L-glutamate + 2-Oxo-3-hydroxy-4-phosphobutanoate <-> 2-Oxoglutarate + O-Phospho-4-hydroxy-L-threonine in the cytosol. O-Phospho-4-hydroxy-L-threonine:2-oxoglutarate aminotransferase (EC 2.6.1.52), encoded by 1265639.3.2495.peg.
- Water + O-Phospho-4-hydroxy-L-threonine -> 4-Hydroxy-L-threonine + hydrogenphosphate in the cytosol. 4-Hydroxy-L-threonine synthase (EC 4.2.3.1), encoded by WP_000781110.1 or SA23_RS13550.
- Nicotinamide adenine dinucleotide + O-Phospho-4-hydroxy-L-threonine <-> 2-Amino-3-oxo-4-phosphonooxybutyrate + proton + Nicotinamide adenine dinucleotide - reduced in the cytosol. NAD-dependent threonine 4-phosphate dehydrogenase (EC 1.1.1.262), encoded by 1265639.3.364_6.peg.
- 2-Amino-3-oxo-4-phosphonooxybutyrate + proton -> 3-Amino-2-oxopropyl phosphate + Carbon dioxide in the cytosol. 4-hydroxythreonine-4-phosphate dehydrogenase (EC 1.1.1.262), encoded by SA23_RS08975 or SA23_RS08575 or WP_000448751.1.
- 3-Amino-2-oxopropyl phosphate + 1-deoxy-D-xylulose 5-phosphate -> 2 Water + proton + Pyridoxine 5-phosphate + hydrogenphosphate in the cytosol. pyridoxine 5-phosphate synthase (EC 2.6.99.2), encoded by 1265639.3.4586.peg.
- O2 + Pyridoxine 5-phosphate -> Hydrogen peroxide + Pyridoxal 5-phosphate in the cytosol. Pyridoxine 5-Phosphate Oxidase (EC 1.4.3.5), encoded by 1265639.3.619.peg.
- Water + Pyridoxal 5-phosphate -> hydrogenphosphate + Pyridoxal in the cytosol. Pyridoxal 5-Phosphate Phosphatase (EC 3.1.3.74), encoded by 1265639.3.1243_16.peg.
- ATP + Pyridoxal -> ADP + proton + Pyridoxal 5-phosphate in the cytosol. Pyridoxal Kinase (EC 2.7.1.35), encoded by 1265639.3.4424_11.peg or 1265639.3.621_11.peg.
- Nicotinamide adenine dinucleotide + Pyridoxine 5-phosphate -> proton + Nicotinamide adenine dinucleotide - reduced + Pyridoxal 5-phosphate in the cytosol. pyridoxine 5-phosphate oxidase (anaerboic (EC 1.4.3.5), no gene assigned.
- Nicotinamide adenine dinucleotide + O-Phospho-4-hydroxy-L-threonine <-> 3-Amino-2-oxopropyl phosphate + Carbon dioxide + Nicotinamide adenine dinucleotide - reduced in the cytosol. 4-(phosphonooxy)threonine:NAD oxidoreductase, encoded by WP_000448751.1 or SA23_RS08575 or SA23_RS08975.
- ATP + Pyridoxamine -> ADP + proton + Pyridoxamine 5-phosphate in the cytosol. Pyridoxamine Kinase (EC 2.7.1.35), encoded by (SA23_RS26750 or SA23_RS09725) or (WP_000241685.1 or SA23_RS13555).
- Water + O2 + Pyridoxamine 5-phosphate -> Hydrogen peroxide + Ammonium + Pyridoxal 5-phosphate in the cytosol. Pyridoxamine 5-Phosphate Oxidase (EC 1.4.3.5), encoded by SA23_RS09715.
- ATP + Pyridoxine -> ADP + proton + Pyridoxine 5-phosphate in the cytosol. Pyridoxine Kinase (EC 2.7.1.35), encoded by (SA23_RS09725 or SA23_RS26750) or (SA23_RS13555 or WP_000241685.1).

Genes: WP_000781110.1, SA23_RS13550, SA23_RS08975, SA23_RS08575, WP_000448751.1, SA23_RS18725, SA23_RS20225, WP_000218338.1, SA23_RS08150, 1265639.3.2495.peg, 1265639.3.619.peg, 1265639.3.4586.peg, 1265639.3.2890_3.peg, 1265639.3.364_6.peg, SA23_RS09715, SA23_RS26750, SA23_RS09725, WP_000241685.1, SA23_RS13555, 1265639.3.4424_11.peg, 1265639.3.621_11.peg, 1265639.3.1243_16.peg